One subsystem of AGORA2 Escherichia coli KTE57, a genome-scale metabolic model of Escherichia coli KTE57, version 2.01: 3 reactions and 1 gene.

1. 3-fluorocyclohexadiene-cis,cis-1,2-diol-1-carboxylate:NAD+oxidoreductase (decarboxylating)
   3-Fluorocyclohexadiene-cis,cis-1,2-diol-1-carboxylate + NAD+ => 3-Fluorocatechol + CO2 + NADH  (cytosol)
   Genes: WP_000347657.1

2. 4-fluorocyclohexadiene-cis,cis-1,2-diol-1-carboxylate:NAD+oxidoreductase (decarboxylating)
   4-Fluorocyclohexadiene-cis,cis-1,2-diol-1-carboxylate + NAD+ <=> 4-Fluorocatechol + CO2 + NADH  (cytosol)
   Genes: WP_000347657.1

3. 5-Fluorocyclohexadiene-cis,cis-1,2-diol-1-carboxylate:NAD+oxidoreductase (decarboxylating)
   5-Fluorocyclohexadiene-cis,cis-1,2-diol-1-carboxylate + NAD+ <=> 4-Fluorocatechol + CO2 + NADH  (cytosol)
   Genes: WP_000347657.1

Subsystem: Fluorobenzoate degradation